One subsystem of Path2Models BMID000000141111, a genome-scale metabolic model of Zunongwangia profunda (strain DSM 18752 / CCTCC AB 206139 / SM-A87): 2 reactions and 2 genes.
The model assigns no subsystems; reactions are grouped by the KEGG pathway of their KEGG reaction, so a group may be only a fragment of its pathway. Arrows are two-way because the pipeline did not curate directions.

1. Linoleoyl-CoA,hydrogen-donor:oxygen oxidoreductase, EC 1.14.19.-, 1.14.19.3
   2 H2O + gamma-linolenate + an oxidized electron acceptor <=> AH2 + linoleate + dioxygen  (intracellular)
   Genes: ZPR_RS04515

2. Phosphatidylcholine 2-acylhydrolase, EC 3.1.1.4
   linoleate + 1-acylglycerophosphocholine <=> a 1,2-diacyl-sn-glycero-3-phosphocholine + H2O  (intracellular)
   Genes: ZPR_RS01415

Subsystem: Linoleic acid metabolism